AGORA 1.03 Bifidobacterium adolescentis ATCC 15703: Vitamin B12 metabolism
Organism: Bifidobacterium adolescentis ATCC 15703
10 reactions.

1. Cobinamide adenyltransferase, EC 2.5.1.17
   ATP + Cobinamide + proton <=> Adenosyl cobinamide + triphosphate(5-)  (cytosol)

2. Adenosyl cobinamide kinase (GTP)
   Adenosyl cobinamide + GTP => Adenosyl cobinamide phosphate + GDP + proton  (cytosol)

3. Adenosyl cobinamide phosphate guanyltransferase, EC 2.7.7.62
   Adenosyl cobinamide phosphate + GTP + proton => Adenosine-GDP-cobinamide + Diphosphate  (cytosol)

4. Adenosylcobalamin 5-phosphate synthase, EC 2.7.8.26
   Adenosine-GDP-cobinamide + N1-(alpha-D-ribosyl)-5,6-dimethylbenzimidazole => Adenosylcobalamin + GMP + proton  (cytosol)

5. Oxygen Independent coproporphyrinogen-III oxidase, EC 1.3.98.3, 1.3.99.22
   2 S-Adenosyl-L-methionine + Coproporphyrinogen III => 2 carbon dioxide + 2 5-Deoxyadenosine + 2 L-methionine + Protoporphyrinogen IX  (cytosol)

6. protoporphyrinogen oxidase (anaerobic), EC 1.3.3.4
   3 Fumarate + Protoporphyrinogen IX => Protoporphyrin + 3 Succinate  (cytosol)

7. alpha-ribazole 5-phosphate phosphatase, EC 3.1.3.73
   N1-(5-Phospho-alpha-D-ribosyl)-5,6-dimethylbenzimidazole + Water => hydrogenphosphate + N1-(alpha-D-ribosyl)-5,6-dimethylbenzimidazole  (cytosol)

8. uroporphyrinogen methyltransferase, EC 2.1.1.107
   2 S-Adenosyl-L-methionine + Uroporphyrinogen III => 2 S-Adenosyl-L-homocysteine + dihydrosirohydrochlorin + proton  (cytosol)

9. sirohydrochlorin dehydrogenase (NAD), EC 1.3.1.76
   dihydrosirohydrochlorin + Nicotinamide adenine dinucleotide => proton + Nicotinamide adenine dinucleotide - reduced + sirohydrochlorin  (cytosol)

10. sirohydrochlorin ferrochelatase, EC 4.99.1.4
   Fe2+ + sirohydrochlorin => 3 proton + Siroheme  (cytosol)